Methylobacillus flagellatus KT SEED model (ModelSEED/ProjectNotebooks): Fatty Acid Biosynthesis FASII
Organism: Methylobacillus flagellatus KT
26 reactions and 16 genes.

reaction | equation | compartment | EC | gene rule | PMID
rxn05338: (3R)-3-Hydroxydecanoyl-[acyl-carrier-protein]:NADP+ oxidoreductase | NADP + (R)-3-Hydroxydecanoyl-[acyl-carrier protein] <-> NADPH + H+ + 3-oxodecanoyl-acp | cytosol | 1.1.1.100 | peg.1527 or peg.1811 | -
rxn05333: (3R)-3-Hydroxybutanoyl-[acyl-carrier-protein] hydro-lyase | (R)-3-Hydroxydecanoyl-[acyl-carrier protein] <-> H2O + (2E)-Decenoyl-[acp] | cytosol | 2.3.1.85 | peg.1541 or peg.1923 | -
rxn05330: (3R)-3-Hydroxybutanoyl-[acyl-carrier-protein] hydro-lyase | D-3-Hydroxyhexanoyl-[acp] <-> H2O + (2E)-Hexenoyl-[acp] | cytosol | 2.3.1.85 | peg.1541 or peg.1923 | -
rxn05332: (3R)-3-Hydroxypalmitoyl-[acyl-carrier-protein] hydro-lyase | R-3-hydroxypalmitoyl-acyl-carrierprotein- <-> H2O + (2E)-Hexadecenoyl-[acp] | cytosol | 2.3.1.85 | peg.1541 or peg.1923 | -
rxn05329: (3R)-3-Hydroxybutanoyl-[acyl-carrier-protein] hydro-lyase | (R)-3-Hydroxybutanoyl-[acyl-carrier protein] <-> H2O + But-2-enoyl-[acyl-carrier protein] | cytosol | 4.2.1.58 | peg.1541 or peg.1923 | -
rxn05341: (3R)-3-Hydroxyoctanoyl-[acyl-carrier-protein]:NADP+ oxidoreductase | NADP + (R)-3-Hydroxyoctanoyl-[acyl-carrier protein] <-> NADPH + H+ + 3-oxooctanoyl-acp | cytosol | 1.1.1.100 | peg.1527 or peg.1811 | -
rxn05340: (3R)-3-Hydroxydodecanoyl-[acyl-carrier-protein]:NADP+ oxidoreductase | NADP + D-3-Hydroxydodecanoyl-[acp] <-> NADPH + H+ + 3-oxododecanoyl-acp | cytosol | 1.1.1.100 | peg.1527 or peg.1811 | -
rxn05335: (3R)-3-Hydroxypalmitoyl-[acyl-carrier-protein] hydro-lyase | HMA <-> H2O + (2E)-Tetradecenoyl-[acp] | cytosol | 2.3.1.85 | peg.1541 or peg.1923 | -
rxn05334: (3R)-3-Hydroxybutanoyl-[acyl-carrier-protein] hydro-lyase | (R)-3-Hydroxyoctanoyl-[acyl-carrier protein] <-> H2O + (2E)-Octenoyl-[acp] | cytosol | 2.3.1.85 | peg.1541 or peg.1923 | -
rxn06023: CoA:apo-[acyl-carrier-protein] pantetheinephosphotransferase | CoA + apo-ACP <-> Adenosine 3-5-bisphosphate + ACP | cytosol | 2.7.8.7 | peg.1035 or peg.880 | -
rxn05349: acetyl-CoA:[acyl-carrier-protein] S-acetyltransferase | Acetyl-CoA + ACP <-> CoA + Acetyl-ACP | cytosol | 2.3.1.38 | (peg.1525 and peg.1529) or (peg.1525 and peg.2676) | -
rxn05347: Acyl-[acyl-carrier-protein]:malonyl-[acyl-carrier-protein] | H+ + Malonyl-acyl-carrierprotein- + Acetyl-ACP -> CO2 + Acetoacetyl-ACP + ACP | cytosol | 2.3.1.41 | (peg.1525 and peg.1529) or (peg.1525 and peg.2676) or peg.1922 | -
rxn05339: (3R)-3-Hydroxybutanoyl-[acyl-carrier protein]:NADP+ oxidoreductase | NADP + (R)-3-Hydroxybutanoyl-[acyl-carrier protein] <-> NADPH + H+ + Acetoacetyl-ACP | cytosol | 1.1.1.100 | peg.1527 or peg.1811 | -
rxn05465: malonyl-ACP:[acyl-carrier-protein] transferase | Malonyl-CoA + ACP <-> CoA + Malonyl-acyl-carrierprotein- | cytosol | 2.3.1.0 | peg.1528 | -
rxn05348: Decanoyl-[acyl-carrier protein]:malonyl-[acyl-carrier-protein] | H+ + Decanoyl-ACP + Malonyl-acyl-carrierprotein- -> CO2 + 3-oxododecanoyl-acp + ACP | cytosol | 2.3.1.41 | (peg.1525 and peg.1529) or (peg.1525 and peg.2676) or peg.1922 | -
rxn05346: butyryl-[acyl-carrier protein]:malonyl-[acyl-carrier-protein] | H+ + Butyryl-ACP + Malonyl-acyl-carrierprotein- -> CO2 + 3-Oxohexanoyl-[acp] + ACP | cytosol | 2.3.1.41 | (peg.1525 and peg.1529) or (peg.1525 and peg.2676) or peg.1922 | -
rxn05337: (3R)-3-Hydroxyhexanoyl-[acyl-carrier-protein]:NADP+ oxidoreductase | NADP + D-3-Hydroxyhexanoyl-[acp] <-> NADPH + H+ + 3-Oxohexanoyl-[acp] | cytosol | 1.1.1.100 | peg.1527 or peg.1811 | -
rxn05344: Tetradecanoyl-[acyl-carrier protein]:malonyl-[acyl-carrier-protein] | H+ + Myristoyl-ACP + Malonyl-acyl-carrierprotein- -> CO2 + 3-oxohexadecanoyl-acp + ACP | cytosol | 2.3.1.41 | (peg.1525 and peg.1529) or (peg.1525 and peg.2676) or peg.1922 | -
rxn05336: (3R)-3-Hydroxypalmitoyl-[acyl-carrier-protein]:NADP+ oxidoreductase | NADP + R-3-hydroxypalmitoyl-acyl-carrierprotein- <-> NADPH + H+ + 3-oxohexadecanoyl-acp | cytosol | 1.1.1.100 | peg.1527 or peg.1811 | -
rxn05350: hexanoyl-[acyl-carrier protein]:malonyl-[acyl-carrier-protein] | H+ + Hexanoyl-ACP + Malonyl-acyl-carrierprotein- -> CO2 + 3-oxooctanoyl-acp + ACP | cytosol | 2.3.1.41 | (peg.1525 and peg.1529) or (peg.1525 and peg.2676) or peg.1922 | -
rxn05345: dodecanoyl-[acyl-carrier-protein]:malonyl-[acyl-carrier-protein] | H+ + Dodecanoyl-ACP + Malonyl-acyl-carrierprotein- -> CO2 + 3-oxotetradecanoyl-acp + ACP | cytosol | 2.3.1.41 | (peg.1525 and peg.1529) or (peg.1525 and peg.2676) or peg.1922 | -
rxn05342: (3R)-3-Hydroxytetradecanoyl-[acyl-carrier-protein]:NADP+ | NADP + HMA <-> NADPH + H+ + 3-oxotetradecanoyl-acp | cytosol | 1.1.1.100 | peg.1527 or peg.1811 | -
rxn05343: Octanoyl-[acyl-carrier protein]:malonyl-[acyl-carrier-protein] | H+ + Octanoyl-ACP + Malonyl-acyl-carrierprotein- -> CO2 + 3-oxodecanoyl-acp + ACP | cytosol | 2.3.1.41 | (peg.1525 and peg.1529) or (peg.1525 and peg.2676) or peg.1922 | -
rxn05331: (3R)-3-Hydroxybutanoyl-[acyl-carrier-protein] hydro-lyase | D-3-Hydroxydodecanoyl-[acp] <-> H2O + (2E)-Dodecenoyl-[acp] | cytosol | 2.3.1.85 | peg.1541 or peg.1923 | -
rxn06673: Acetyl-CoA:carbon-dioxide ligase (ADP-forming) | Acetyl-CoA + Carboxybiotin-carboxyl-carrier protein <-> Malonyl-CoA + Holo-[carboxylase] | cytosol | 6.4.1.2 | peg.1272 and peg.1721 | -
rxn06672: biotin-carboxyl-carrier-protein:carbon-dioxide ligase (ADP-forming) | ATP + H2CO3 + Holo-[carboxylase] <-> ADP + Phosphate + H+ + Carboxybiotin-carboxyl-carrier protein | cytosol | 6.3.4.14 | peg.2104 and peg.25 and peg.27 | -

Genes: peg.1525, peg.1529, peg.2676, peg.1922, peg.1527, peg.1811, peg.1541, peg.1923, peg.1272, peg.1721, peg.1035, peg.880, peg.2104, peg.25, peg.27, peg.1528